Transport, Inner Membrane in Corynebacterium marinum DSM 44953
Subsystem of KBase model GCF_000835165.1, a genome-scale metabolic model of Corynebacterium marinum DSM 44953. It holds 26 reactions and 26 genes.
The model file names no subsystems; reactions are grouped by the subsystem or pathway that their identifiers have in BiGG, VMH, KEGG or MetaCyc, so a group may be only a fragment of its pathway.

1. D-glucosamine transport via PEP:Pyr PTS
   Phosphoenolpyruvate [cytosol] + GLUM [extracellular space] <-> Pyruvate [cytosol] + D-Glucosamine phosphate [cytosol]
   Genes: B840_RS07280

2. D-fructose transport via PEP:Pyr PTS
   Phosphoenolpyruvate [cytosol] + D-Fructose [extracellular space] <-> Pyruvate [cytosol] + D-fructose-1-phosphate [cytosol]
   Genes: B840_RS07280 and B840_RS07290

3. mannitol transport via PEP:Pyr PTS
   Phosphoenolpyruvate [cytosol] + D-Mannitol [extracellular space] <-> Pyruvate [cytosol] + D-mannitol-1-phosphate [cytosol]
   Genes: B840_RS07280

4. maltose transport via PEP:Pyr PTS
   Phosphoenolpyruvate [cytosol] + Maltose [extracellular space] <-> Pyruvate [cytosol] + maltose-6-phosphate [cytosol]
   Genes: B840_RS07280

5. sucrose transport via PEP:Pyr PTS
   Phosphoenolpyruvate [cytosol] + Sucrose [extracellular space] <-> Pyruvate [cytosol] + 6-Phosphosucrose [cytosol]
   Genes: B840_RS07280

6. Galactitol transport via PEP:Pyr PTS
   Phosphoenolpyruvate [cytosol] + Dulcose [extracellular space] <-> Pyruvate [cytosol] + Galactitol 1-phosphate [cytosol]
   Genes: B840_RS07280

7. N-Acetyl-D-glucosamine transport via PEP:Pyr PTS
   Phosphoenolpyruvate [cytosol] + N-Acetyl-D-glucosamine [extracellular space] <-> Pyruvate [cytosol] + N-Acetyl-D-glucosamine 6-phosphate [cytosol]
   Genes: B840_RS07280

8. arbutin transport via PEP:Pyr PTS
   Phosphoenolpyruvate [cytosol] + Ursin [extracellular space] <-> Pyruvate [cytosol] + Arbutin-6P [cytosol]
   Genes: B840_RS05580 and B840_RS07280

9. D-sorbitol transport via PEP:Pyr PTS
   Phosphoenolpyruvate [cytosol] + Sorbitol [extracellular space] <-> Pyruvate [cytosol] + Sorbitol 6-phosphate [cytosol]
   Genes: B840_RS07280

10. D-mannose transport via PEP:Pyr PTS
   Phosphoenolpyruvate [cytosol] + D-Mannose [extracellular space] <-> Pyruvate [cytosol] + D-mannose-6-phosphate [cytosol]
   Genes: B840_RS07280

11. D-glucose transport via PEP:Pyr PTS
   D-Glucose [extracellular space] + Phosphoenolpyruvate [cytosol] <-> Pyruvate [cytosol] + D-glucose-6-phosphate [cytosol]
   Genes: B840_RS07280

12. trehalose transport via PEP:Pyr PTS
   Phosphoenolpyruvate [cytosol] + TRHL [extracellular space] <-> Pyruvate [cytosol] + Trehalose 6-phosphate [cytosol]
   Genes: B840_RS07280

13. Na+/glutamate symport
   L-Glutamate [extracellular space] + Na+ [extracellular space] <-> L-Glutamate [cytosol] + Na+ [cytosol]
   Genes: B840_RS12125

14. Succintate transport via proton symport (3 H)
   Succinate [extracellular space] + 3 H+ [extracellular space] <-> Succinate [cytosol] + 3 H+ [cytosol]
   Genes: B840_RS06245

15. arginine/ornithine antiporter
   L-Arginine [extracellular space] + Ornithine [cytosol] <-> L-Arginine [cytosol] + Ornithine [extracellular space]
   Genes: B840_RS03755 and B840_RS03030

16. nonpolar-amino-acid-transporting ATPase, EC 3.6.3.22
   H2O [cytosol] + ATP [cytosol] + L-Methionine [extracellular space] -> ADP [cytosol] + Phosphate [cytosol] + L-Methionine [cytosol] + H+ [cytosol]
   Genes: B840_RS00390 and B840_RS00400 and B840_RS02325 and B840_RS02315

17. D-methionine transport via ABC system, EC 7.4.2.j
   H2O [cytosol] + ATP [cytosol] + D-Methionine [extracellular space] -> ADP [cytosol] + Phosphate [cytosol] + H+ [cytosol] + D-Methionine [cytosol]
   Genes: B840_RS00390 and B840_RS00400 and B840_RS02325 and B840_RS02315

18. L-asparate transport via proton symport (3 H)
   L-Aspartate [extracellular space] + 3 H+ [extracellular space] <-> L-Aspartate [cytosol] + 3 H+ [cytosol]
   Genes: B840_RS06245

19. ATP phosphohydrolase (disaccharide-importing), EC 3.6.3.18
   H2O [cytosol] + ATP [cytosol] + Amylotriose [extracellular space] -> ADP [cytosol] + Phosphate [cytosol] + H+ [cytosol] + Amylotriose [cytosol]
   Genes: B840_RS02615 and B840_RS03010 and B840_RS02620 and B840_RS03015 and B840_RS03020 and B840_RS02610 and B840_RS02625 and B840_RS03025

20. Maltose-ABC transport, EC 3.6.3.18, 3.6.3.19, 3.A.1.1.-
   H2O [cytosol] + ATP [cytosol] + Maltose [extracellular space] -> ADP [cytosol] + Phosphate [cytosol] + H+ [cytosol] + Maltose [cytosol]
   Genes: (B840_RS02625 and B840_RS03025) or (B840_RS02615 and B840_RS03010 and B840_RS02620 and B840_RS03015 and B840_RS03020 and B840_RS02610)

21. Glycine betaine transport via ABC system, EC 3.A.1.12.-
   H2O [cytosol] + ATP [cytosol] + BET [extracellular space] -> ADP [cytosol] + Phosphate [cytosol] + H+ [cytosol] + BET [cytosol]
   Genes: B840_RS11165 or B840_RS11150 or B840_RS11155

22. nonpolar-amino-acid-transporting ATPase, EC 3.6.3.22
   H2O [cytosol] + ATP [cytosol] + L-Proline [extracellular space] -> ADP [cytosol] + Phosphate [cytosol] + H+ [cytosol] + L-Proline [cytosol]
   Genes: B840_RS11165 or B840_RS11150

23. manganese transport in via proton symport, EC 2.A.55.-.-
   Mn2+ [extracellular space] + H+ [extracellular space] -> Mn2+ [cytosol] + H+ [cytosol]
   Genes: B840_RS12435

24. maltohexaose transport via ABC system
   H2O [cytosol] + ATP [cytosol] + Maltohexaose [extracellular space] -> ADP [cytosol] + Phosphate [cytosol] + H+ [cytosol] + Maltohexaose [cytosol]
   Genes: (B840_RS02615 and B840_RS03015) or (B840_RS03010 and B840_RS02610) or (B840_RS02625 and B840_RS03025) or (B840_RS03020 and B840_RS02620)

25. ATP phosphohydrolase (polar-amino-acid-importing), EC 3.6.3.21, 7.4.2.1
   H2O [cytosol] + ATP [cytosol] + L-Glutamine [extracellular space] -> ADP [cytosol] + Phosphate [cytosol] + L-Glutamine [cytosol] + H+ [cytosol]
   Genes: B840_RS10985

26. thiamine transport via ABC system, EC 7.6.2.p
   H2O [cytosol] + ATP [cytosol] + Thiamin [extracellular space] -> ADP [cytosol] + Phosphate [cytosol] + H+ [cytosol] + Thiamin [cytosol]
   Genes: B840_RS04355 and B840_RS04360

Genes: B840_RS07280, B840_RS07290, B840_RS12125, B840_RS06245, B840_RS03755, B840_RS03030, B840_RS00390, B840_RS00400, B840_RS02325, B840_RS02315, B840_RS05580, B840_RS02615, B840_RS03010, B840_RS02620, B840_RS03015, B840_RS03020, B840_RS02610, B840_RS02625, B840_RS03025, B840_RS11165, B840_RS11150, B840_RS11155, B840_RS12435, B840_RS10985, B840_RS04355, B840_RS04360